# Butanoate metabolism - Acinetobacter sp. TTH0-4
KEGG pathway att00650
Organism: Acinetobacter sp. TTH0-4 (Prokaryotes > Bacteria > other Gammaproteobacteria > Acinetobacter)
The steps and any description are KEGG's general ones. This genome's genes are matched to them by orthology.
Only part of this genome's gene assignments is listed here.
Class: Metabolism > Carbohydrate metabolism

## Ketone body biosynthesis, acetyl-CoA => acetoacetate/3-hydroxybutyrate/acetone (module M00088, partly present)
(1) Acetyl-CoA <=> Acetoacetyl-CoA. 2 Acetyl-CoA <=> CoA + Acetoacetyl-CoA (R00238, EC 2.3.1.9). Catalysed by acetyl-CoA C-acetyltransferase: AMQ28_01510, AMQ28_04690, AMQ28_04730.
(2) Acetoacetyl-CoA + Acetyl-CoA => (S)-3-Hydroxy-3-methylglutaryl-CoA. Reaction R01978.
(3) (S)-3-Hydroxy-3-methylglutaryl-CoA => Acetoacetate + Acetyl-CoA. (S)-3-Hydroxy-3-methylglutaryl-CoA <=> Acetyl-CoA + Acetoacetate (R01360, EC 4.1.3.4). Catalysed by hydroxymethylglutaryl-CoA lyase: AMQ28_00680.
(4) Acetoacetate <=> (R)-3-Hydroxybutanoate. (R)-3-Hydroxybutanoate + NAD+ <=> Acetoacetate + NADH + H+ (R01361, EC 1.1.1.30). Catalysed by 3-hydroxybutyrate dehydrogenase: AMQ28_03530.
(5) From the product of step 3: Acetoacetate => Acetone. Reaction R01366.

## Further reactions
* Succinate semialdehyde => Succinate. Succinate semialdehyde + NAD+ + H2O <=> Succinate + NADH + H+ (R00713, EC 1.2.1.16). Catalysed by succinate-semialdehyde dehydrogenase / glutarate-semialdehyde dehydrogenase: gabD (AMQ28_12770).
* Succinate semialdehyde => Succinate. Succinate semialdehyde + NADP+ + H2O <=> Succinate + NADPH + H+ (R00714, EC 1.2.1.16, 1.2.1.79). Catalysed by succinate-semialdehyde dehydrogenase / glutarate-semialdehyde dehydrogenase: gabD.
* Acetoacetate <=> Acetoacetyl-CoA. Succinyl-CoA + Acetoacetate <=> Succinate + Acetoacetyl-CoA (R00410, EC 2.8.3.5). Catalysed by 3-oxoacid CoA-transferase subunit A: AMQ28_00675; 3-oxoacid CoA-transferase subunit B: AMQ28_00670.
* Succinate <=> Fumarate. Quinone + Succinate <=> Hydroquinone + Fumarate (R02164, EC 1.3.5.1). Catalysed by succinate dehydrogenase flavoprotein subunit: AMQ28_12235; succinate dehydrogenase iron-sulfur subunit: sdhB (AMQ28_12240); succinate dehydrogenase cytochrome b subunit: AMQ28_12225; succinate dehydrogenase membrane anchor subunit: AMQ28_12230.
* Pyruvate => (S)-2-Acetolactate. (S)-2-Acetolactate + CO2 <=> 2 Pyruvate (R00226, EC 2.2.1.6). Catalysed by acetolactate synthase I/II/III large subunit: AMQ28_05835; acetolactate synthase I/III small subunit: AMQ28_05830.
* Butanoyl-CoA => Crotonoyl-CoA. Butanoyl-CoA + FAD <=> FADH2 + Crotonoyl-CoA (R01175, EC 1.3.8.1). Catalysed by butyryl-CoA dehydrogenase: AMQ28_00730.
* Crotonoyl-CoA <=> (S)-3-Hydroxybutanoyl-CoA. (S)-3-Hydroxybutanoyl-CoA <=> Crotonoyl-CoA + H2O (R03026, EC 4.2.1.17). Catalysed by enoyl-CoA hydratase: AMQ28_00735; 3-hydroxyacyl-CoA dehydrogenase / enoyl-CoA hydratase / 3-hydroxybutyryl-CoA epimerase: AMQ28_04735; 3-hydroxyacyl-CoA dehydrogenase / enoyl-CoA hydratase / 3-hydroxybutyryl-CoA epimerase / enoyl-CoA isomerase: fadB (AMQ28_09270).
* (S)-3-Hydroxybutanoyl-CoA <=> Acetoacetyl-CoA. (S)-3-Hydroxybutanoyl-CoA + NAD+ <=> Acetoacetyl-CoA + NADH + H+ (R01975, EC 1.1.1.35). Catalysed by 3-hydroxyacyl-CoA dehydrogenase / enoyl-CoA hydratase / 3-hydroxybutyryl-CoA epimerase: AMQ28_04735; 3-hydroxyacyl-CoA dehydrogenase / enoyl-CoA hydratase / 3-hydroxybutyryl-CoA epimerase / enoyl-CoA isomerase: fadB.
* (S)-3-Hydroxybutanoyl-CoA <=> (R)-3-Hydroxybutanoyl-CoA (R03276, EC 5.1.2.3). Catalysed by 3-hydroxyacyl-CoA dehydrogenase / enoyl-CoA hydratase / 3-hydroxybutyryl-CoA epimerase: AMQ28_04735; 3-hydroxyacyl-CoA dehydrogenase / enoyl-CoA hydratase / 3-hydroxybutyryl-CoA epimerase / enoyl-CoA isomerase: fadB.
* Succinyl-CoA <=> Succinate. Succinyl-CoA + Acetate <=> Acetyl-CoA + Succinate (R10343, EC 2.8.3.18). Catalysed by succinyl-CoA:acetate CoA-transferase: AMQ28_09510.
